A KEGG organism pathway
Organism: Thioflavicoccus mobilis (Prokaryotes > Bacteria > other Gammaproteobacteria > Thioflavicoccus) (part 2 of 3)
Derived from the reference map by orthology, which does not show that the pathway is active here.

Reaction sequence 16:
7) 2-Methoxy-6-all-trans-polyprenyl-1,4-benzoquinol <=> 5-Methoxy-2-methyl-3-(all-trans-polyprenyl)benzene-1,4-diol. S-Adenosyl-L-methionine + 2-Methoxy-6-all-trans-polyprenyl-1,4-benzoquinol <=> S-Adenosyl-L-homocysteine + 5-Methoxy-2-methyl-3-(all-trans-polyprenyl)benzene-1,4-diol (R09737, EC 2.1.1.201). Catalysed by demethylmenaquinone methyltransferase / 2-methoxy-6-polyprenyl-1,4-benzoquinol methylase: Thimo_0057.
8) 5-Methoxy-2-methyl-3-(all-trans-polyprenyl)benzene-1,4-diol <=> 3-Demethylubiquinol. 5-Methoxy-2-methyl-3-(all-trans-polyprenyl)benzene-1,4-diol + Reduced acceptor + Oxygen <=> 3-Demethylubiquinol + Acceptor + H2O (R12067, EC 1.14.99.60). Catalysed by 3-demethoxyubiquinol 3-hydroxylase: Thimo_1181.
9) 3-Demethylubiquinol <=> Ubiquinol. S-Adenosyl-L-methionine + 3-Demethylubiquinol <=> S-Adenosyl-L-homocysteine + Ubiquinol (R12657, EC 2.1.1.64). Catalysed by 2-polyprenyl-6-hydroxyphenyl methylase / 3-demethylubiquinone-9 3-methyltransferase: Thimo_2283, Thimo_3261.

Reaction sequence 17 (genes listed for only part of it):
1) L-Aspartate <=> 4-Phospho-L-aspartate. ATP + L-Aspartate <=> ADP + 4-Phospho-L-aspartate (R00480, EC 2.7.2.4). Catalysed by aspartate kinase: Thimo_2427.
2) 4-Phospho-L-aspartate <=> L-Aspartate 4-semialdehyde. L-Aspartate 4-semialdehyde + Orthophosphate + NADP+ <=> 4-Phospho-L-aspartate + NADPH + H+ (R02291, EC 1.2.1.11). Catalysed by aspartate-semialdehyde dehydrogenase: Thimo_2653.
3) L-Aspartate 4-semialdehyde <=> (2S,4S)-4-Hydroxy-2,3,4,5-tetrahydrodipicolinate. L-Aspartate 4-semialdehyde + Pyruvate <=> (2S,4S)-4-Hydroxy-2,3,4,5-tetrahydrodipicolinate + H2O (R10147, EC 4.3.3.7). Catalysed by 4-hydroxy-tetrahydrodipicolinate synthase: Thimo_2965.
4) (2S,4S)-4-Hydroxy-2,3,4,5-tetrahydrodipicolinate <=> 2,3,4,5-Tetrahydrodipicolinate. 2,3,4,5-Tetrahydrodipicolinate + NAD+ + H2O <=> (2S,4S)-4-Hydroxy-2,3,4,5-tetrahydrodipicolinate + NADH + H+ (R04198, EC 1.17.1.8). Catalysed by 4-hydroxy-tetrahydrodipicolinate reductase: Thimo_2534. Alternatively: 2,3,4,5-Tetrahydrodipicolinate + NADP+ + H2O <=> (2S,4S)-4-Hydroxy-2,3,4,5-tetrahydrodipicolinate + NADPH + H+ (R04199, EC 1.17.1.8). Catalysed by 4-hydroxy-tetrahydrodipicolinate reductase: Thimo_2534.
5) 2,3,4,5-Tetrahydrodipicolinate <=> LL-2,6-Diaminoheptanedioate. Reaction R07613. No gene is listed for this step.
6) LL-2,6-Diaminoheptanedioate <=> meso-2,6-Diaminoheptanedioate (R02735, EC 5.1.1.7). Catalysed by diaminopimelate epimerase: Thimo_3274.
7) meso-2,6-Diaminoheptanedioate <=> L-Lysine. meso-2,6-Diaminoheptanedioate <=> L-Lysine + CO2 (R00451, EC 4.1.1.20). Catalysed by diaminopimelate decarboxylase: Thimo_3440.

Reaction sequence 18 (genes listed for only part of it):
1) Chorismate <=> 4-Hydroxybenzoate. Reaction R01302. No gene is listed for this step.
2) 4-Hydroxybenzoate + all-trans-Polyprenyl diphosphate <=> 4-Hydroxy-3-polyprenylbenzoate. Reaction R05000 (Thimo_1045), as in step 2 of reaction sequence 16.
3) 4-Hydroxy-3-polyprenylbenzoate <=> 2-Polyprenylphenol. Reaction R04985 (Thimo_1365, Thimo_0064), as in step 3 of reaction sequence 16.
4) 2-Polyprenylphenol <=> 2-Polyprenyl-6-hydroxyphenol. 2-Polyprenylphenol + Prephenate + Acceptor <=> 2-Polyprenyl-6-hydroxyphenol + Phenylpyruvate + CO2 + Reduced acceptor (R13439, EC 1.97.1.15). Catalysed by 2-(all-trans-polyprenyl)phenol 6-hydroxylase (prephenate) UbiU: Thimo_1127; 2-(all-trans-polyprenyl)phenol 6-hydroxylase (prephenate) UbiV: Thimo_1126.
5) 2-Polyprenyl-6-hydroxyphenol <=> 2-Polyprenyl-6-methoxyphenol. Reaction R08769 (Thimo_2283, Thimo_3261), as in step 5 of reaction sequence 16.
6) 2-Polyprenyl-6-methoxyphenol <=> 2-Methoxy-6-all-trans-polyprenyl-1,4-benzoquinol. 2-Polyprenyl-6-methoxyphenol + Prephenate + Acceptor <=> 2-Methoxy-6-all-trans-polyprenyl-1,4-benzoquinol + Phenylpyruvate + CO2 + Reduced acceptor (R13440, EC 1.97.1.15). Catalysed by 2-(all-trans-polyprenyl)phenol 6-hydroxylase (prephenate) UbiU: Thimo_1127; 2-(all-trans-polyprenyl)phenol 6-hydroxylase (prephenate) UbiV: Thimo_1126.
7) 2-Methoxy-6-all-trans-polyprenyl-1,4-benzoquinol <=> 5-Methoxy-2-methyl-3-(all-trans-polyprenyl)benzene-1,4-diol. Reaction R09737 (Thimo_0057), as in step 7 of reaction sequence 16.
8) 5-Methoxy-2-methyl-3-(all-trans-polyprenyl)benzene-1,4-diol <=> 3-Demethylubiquinol. 5-Methoxy-2-methyl-3-(all-trans-polyprenyl)benzene-1,4-diol + Prephenate + Acceptor <=> 3-Demethylubiquinol + Phenylpyruvate + CO2 + Reduced acceptor (R13441, EC 1.97.1.15). Catalysed by 2-(all-trans-polyprenyl)phenol 6-hydroxylase (prephenate) UbiU: Thimo_1127; 2-(all-trans-polyprenyl)phenol 6-hydroxylase (prephenate) UbiV: Thimo_1126.
9) 3-Demethylubiquinol <=> Ubiquinol. Reaction R12657 (Thimo_2283, Thimo_3261), as in step 9 of reaction sequence 16.

Reaction sequence 19 (genes listed for only part of it):
1) Acetyl-CoA + Oxaloacetate <=> Citrate. Citrate + CoA <=> Acetyl-CoA + H2O + Oxaloacetate (R00351, EC 2.3.3.1, 2.3.3.5). Catalysed by citrate synthase: Thimo_0081; 2-methylcitrate synthase: Thimo_2678.
2) Citrate <=> cis-Aconitate. Citrate <=> cis-Aconitate + H2O (R01325, EC 4.2.1.3). Catalysed by aconitate hydratase: Thimo_0243, Thimo_1469.
3) cis-Aconitate <=> Isocitrate. Isocitrate <=> cis-Aconitate + H2O (R01900, EC 4.2.1.3). Catalysed by aconitate hydratase: Thimo_0243, Thimo_1469.
4) Isocitrate <=> Glyoxylate. Reaction R00479. No gene is listed for this step.
5) Acetyl-CoA + Glyoxylate <=> (S)-Malate. (S)-Malate + CoA <=> Acetyl-CoA + H2O + Glyoxylate (R00472, EC 2.3.3.9). Catalysed by malate synthase: Thimo_1054.
6) (S)-Malate <=> Oxaloacetate. (S)-Malate + NAD+ <=> Oxaloacetate + NADH + H+ (R00342, EC 1.1.1.37). Catalysed by malate dehydrogenase: Thimo_0239.

Reaction sequence 20 (genes listed for only part of it):
1) L-Aspartate <=> 4-Phospho-L-aspartate. Reaction R00480 (Thimo_2427), as in step 1 of reaction sequence 17.
2) 4-Phospho-L-aspartate <=> L-Aspartate 4-semialdehyde. Reaction R02291 (Thimo_2653), as in step 2 of reaction sequence 17.
3) L-Aspartate 4-semialdehyde <=> L-Homoserine. L-Homoserine + NAD+ <=> L-Aspartate 4-semialdehyde + NADH + H+ (R01773, EC 1.1.1.3). Catalysed by homoserine dehydrogenase: Thimo_1097. Alternatively: L-Homoserine + NADP+ <=> L-Aspartate 4-semialdehyde + NADPH + H+ (R01775, EC 1.1.1.3). Catalysed by homoserine dehydrogenase: Thimo_1097.
4) L-Homoserine <=> O-Phospho-L-homoserine. Reaction R01771. No gene is listed for this step.
5) O-Phospho-L-homoserine <=> L-Threonine. O-Phospho-L-homoserine + H2O <=> L-Threonine + Orthophosphate (R01466, EC 4.2.3.1). Catalysed by threonine synthase: Thimo_1296.

Reaction sequence 21 (genes listed for only part of it):
1) D-Glucose 1-phosphate <=> ADP-glucose. ATP + D-Glucose 1-phosphate <=> Diphosphate + ADP-glucose (R00948, EC 2.7.7.27). Catalysed by glucose-1-phosphate adenylyltransferase: Thimo_1833, Thimo_3318, Thimo_3373.
2) ADP-glucose <=> Amylose. ADP-glucose + Amylose <=> ADP + Amylose (R02421, EC 2.4.1.21). Catalysed by starch synthase: Thimo_3437, Thimo_3515.
3) Amylose <=> Starch (R02110, EC 2.4.1.18). Catalysed by 1,4-alpha-glucan branching enzyme: Thimo_3319.
4) Starch <=> Maltodextrin. Starch + n H2O <=> (n+1) Maltodextrin (R11261, EC 3.2.1.68). Catalysed by isoamylase: Thimo_0920, Thimo_1103, Thimo_1722.
5) Maltodextrin <=> 1-alpha-D-[(1->4)-alpha-D-Glucosyl](n-1)-alpha-D-glucopyranoside. Reaction R01824. No gene is listed for this step.
6) 1-alpha-D-[(1->4)-alpha-D-Glucosyl](n-1)-alpha-D-glucopyranoside <=> alpha,alpha-Trehalose. 1-alpha-D-[(1->4)-alpha-D-Glucosyl](n-1)-alpha-D-glucopyranoside + H2O <=> alpha,alpha-Trehalose + Maltodextrin (R11256, EC 3.2.1.141). Catalysed by maltooligosyltrehalose trehalohydrolase: Thimo_2343.

Reaction sequence 22 (genes listed for only part of it):
1) Ammonia <=> L-Glutamine. ATP + L-Glutamate + Ammonia <=> ADP + Orthophosphate + L-Glutamine (R00253, EC 6.3.1.2). Catalysed by glutamine synthetase: Thimo_3682.
2) L-Glutamine <=> Carbamoyl phosphate. 2 ATP + L-Glutamine + HCO3- + H2O <=> 2 ADP + Orthophosphate + L-Glutamate + Carbamoyl phosphate (R00575, EC 6.3.5.5). Catalysed by carbamoyl-phosphate synthase large subunit: Thimo_0297; carbamoyl-phosphate synthase small subunit: Thimo_0298.
3) Carbamoyl phosphate <=> L-Citrulline. Carbamoyl phosphate + L-Ornithine <=> Orthophosphate + L-Citrulline (R01398, EC 2.1.3.3). Catalysed by ornithine carbamoyltransferase: Thimo_3284.
4) L-Citrulline <=> N-(L-Arginino)succinate. ATP + L-Citrulline + L-Aspartate <=> AMP + Diphosphate + N-(L-Arginino)succinate (R01954, EC 6.3.4.5). Catalysed by argininosuccinate synthase: Thimo_1695.
5) N-(L-Arginino)succinate <=> L-Arginine. N-(L-Arginino)succinate <=> Fumarate + L-Arginine (R01086, EC 4.3.2.1). Catalysed by argininosuccinate lyase: Thimo_1071.
6) L-Arginine <=> CO2 + Ammonia. Reaction R13308. No gene is listed for this step.

Reaction sequence 23 (genes listed for only part of it):
1) L-Valine <=> 3-Methyl-2-oxobutanoic acid. Reaction R01214 (Thimo_1703), as in step 5 of reaction sequence 2.
2) 3-Methyl-2-oxobutanoic acid <=> 2-Dehydropantoate. 5,10-Methylenetetrahydrofolate + 3-Methyl-2-oxobutanoic acid + H2O <=> Tetrahydrofolate + 2-Dehydropantoate (R01226, EC 2.1.2.11). Catalysed by 3-methyl-2-oxobutanoate hydroxymethyltransferase: Thimo_3512.
3) 2-Dehydropantoate <=> (R)-Pantoate. Reaction R02472. No gene is listed for this step.
4) New starting compound: L-Aspartate <=> beta-Alanine. L-Aspartate <=> beta-Alanine + CO2 (R00489, EC 4.1.1.11, 4.1.1.15). Catalysed by aspartate 1-decarboxylase: Thimo_3514; glutamate decarboxylase: Thimo_1405.
5) (R)-Pantoate + beta-Alanine <=> Pantothenate. ATP + (R)-Pantoate + beta-Alanine <=> AMP + Diphosphate + Pantothenate (R02473, EC 6.3.2.1). Catalysed by pantoate--beta-alanine ligase: Thimo_3513.

Further reactions:
* Acetyl-CoA <=> Acetoacetyl-CoA. 2 Acetyl-CoA <=> CoA + Acetoacetyl-CoA (R00238, EC 2.3.1.9). Catalysed by acetyl-CoA C-acetyltransferase: Thimo_1642.
* trans-Anhydromevalonate 5-phosphate <=> Isopentenyl phosphate. trans-Anhydromevalonate 5-phosphate <=> Isopentenyl phosphate + CO2 (R12895, EC 4.1.1.126). Catalysed by flavin prenyltransferase: Thimo_0064.
* D-Ribulose 1,5-bisphosphate <=> 2-Phosphoglycolate + 3-Phospho-D-glycerate. D-Ribulose 1,5-bisphosphate + Oxygen <=> 3-Phospho-D-glycerate + 2-Phosphoglycolate (R03140, EC 4.1.1.39). Catalysed by ribulose-bisphosphate carboxylase large chain: Thimo_0765, Thimo_0884, Thimo_2947, Thimo_3339; ribulose-bisphosphate carboxylase small chain: Thimo_0766, Thimo_2948.
* 2-Phosphoglycolate <=> Glycolate. 2-Phosphoglycolate + H2O <=> Glycolate + Orthophosphate (R01334, EC 3.1.3.18). Catalysed by phosphoglycolate phosphatase: Thimo_0533, Thimo_0537, Thimo_3651.
* Glycolate + Oxygen <=> Glyoxylate + Hydrogen peroxide (R00475, EC 1.1.3.15). Catalysed by glycolate dehydrogenase FAD-linked subunit: Thimo_1919; glycolate dehydrogenase FAD-binding subunit: Thimo_1920; glycolate dehydrogenase iron-sulfur subunit: Thimo_1182, Thimo_1921.
* Glyoxylate + L-Glutamate <=> 2-Oxoglutarate + Glycine. Glycine + 2-Oxoglutarate <=> Glyoxylate + L-Glutamate (R00372, EC 2.6.1.44). Catalysed by alanine-glyoxylate transaminase / serine-glyoxylate transaminase / serine-pyruvate transaminase: Thimo_2218.
* Glycine <=> L-Serine. 5,10-Methylenetetrahydrofolate + Glycine + H2O <=> Tetrahydrofolate + L-Serine (R00945, EC 2.1.2.1). Catalysed by glycine hydroxymethyltransferase: Thimo_0342.
* L-Serine + Glyoxylate <=> Hydroxypyruvate + Glycine (R00588, EC 2.6.1.45). Catalysed by alanine-glyoxylate transaminase / serine-glyoxylate transaminase / serine-pyruvate transaminase: Thimo_2218.
* Hydroxypyruvate <=> D-Glycerate. D-Glycerate + NAD+ <=> Hydroxypyruvate + NADH + H+ (R01388, EC 1.1.1.29). Catalysed by glycerate dehydrogenase: Thimo_0304.
* Glycine <=> Ammonia. Glycine + Tetrahydrofolate + NAD+ <=> 5,10-Methylenetetrahydrofolate + Ammonia + CO2 + NADH + H+ (R01221, EC 1.4.1.27). Catalysed by glycine cleavage system P protein (glycine dehydrogenase) subunit 1: Thimo_1679; glycine cleavage system P protein (glycine dehydrogenase) subunit 2: Thimo_1681; dihydrolipoyl dehydrogenase: Thimo_1085; glycine cleavage system T protein (aminomethyltransferase): Thimo_1677; glycine cleavage system H protein: Thimo_1678.
* D-Fructose 6-phosphate <=> D-Mannose 6-phosphate. D-Mannose 6-phosphate <=> D-Fructose 6-phosphate (R00772, EC 5.3.1.8). Catalysed by mannose-1-phosphate guanylyltransferase / mannose-6-phosphate isomerase: Thimo_0976.
* D-Mannose 6-phosphate <=> D-Mannose 1-phosphate (R01818, EC 5.4.2.8). Catalysed by phosphomannomutase: Thimo_0977; phosphomannomutase / phosphoglucomutase: Thimo_0741.
* D-Mannose 1-phosphate <=> GDP-mannose. GTP + D-Mannose 1-phosphate <=> Diphosphate + GDP-mannose (R00885, EC 2.7.7.13). Catalysed by mannose-1-phosphate guanylyltransferase / mannose-6-phosphate isomerase: Thimo_0976.
* Anthraniloyl-CoA <=> 2-Methylquinolin-4-ol. Anthraniloyl-CoA + 2 Malonyl-CoA <=> 2-Methylquinolin-4-ol + 3 CO2 + 3 CoA (R12049, EC 2.3.1.-). Catalysed by acyl carrier protein: Thimo_1438, Thimo_2379.
* Indoleglycerol phosphate <=> Indole. Indoleglycerol phosphate <=> Indole + D-Glyceraldehyde 3-phosphate (R02340, EC 4.2.1.20). Catalysed by tryptophan synthase alpha chain: Thimo_2648; tryptophan synthase beta chain: Thimo_2649; tryptophan synthase beta chain: Thimo_2111.
* L-Methionine <=> S-Adenosyl-L-methionine. Orthophosphate + Diphosphate + S-Adenosyl-L-methionine <=> ATP + L-Methionine + H2O (R00177, EC 2.5.1.6). Catalysed by S-adenosylmethionine synthetase: Thimo_2178.
* O-Phospho-L-serine <=> N-[(2S)-2-Amino-2-carboxyethyl]-L-glutamate. O-Phospho-L-serine + L-Glutamate <=> N-[(2S)-2-Amino-2-carboxyethyl]-L-glutamate + Orthophosphate (R11705, EC 2.5.1.140). Catalysed by N-(2-amino-2-carboxyethyl)-L-glutamate synthase: Thimo_3713.
* gamma-Carotene <=> 1'-Hydroxy-gamma-carotene. gamma-Carotene + H2O <=> 1'-Hydroxy-gamma-carotene (R07516, EC 4.2.1.131). Catalysed by carotenoid 1,2-hydratase: Thimo_3010.
* 1'-Hydroxy-1',2'-dihydro-beta,psi-caroten-4'-one <=> Thiothece-474. 1'-Hydroxy-1',2'-dihydro-beta,psi-caroten-4'-one + S-Adenosyl-L-methionine <=> Thiothece-474 + S-Adenosyl-L-homocysteine (R12753, EC 2.1.1.210). Catalysed by demethylspheroidene O-methyltransferase: Thimo_3007.
* Chorismate <=> Prephenate (R01715, EC 5.4.99.5). Catalysed by chorismate mutase / prephenate dehydratase: Thimo_1302.
* Prephenate <=> Phenylpyruvate. Prephenate <=> Phenylpyruvate + H2O + CO2 (R01373, EC 4.2.1.51). Catalysed by chorismate mutase / prephenate dehydratase: Thimo_1302.
* Phenylpyruvate <=> L-Phenylalanine. L-Phenylalanine + 2-Oxoglutarate <=> Phenylpyruvate + L-Glutamate (R00694, EC 2.6.1.1, 2.6.1.9). Catalysed by aspartate aminotransferase: Thimo_1818; histidinol-phosphate aminotransferase: Thimo_1303, Thimo_2747.
* L-Arogenate <=> L-Phenylalanine. L-Arogenate <=> L-Phenylalanine + H2O + CO2 (R00691, EC 4.2.1.51). Catalysed by chorismate mutase / prephenate dehydratase: Thimo_1302.
* L-Glutamate + L-Cysteine => gamma-L-Glutamyl-L-cysteine. ATP + L-Glutamate + L-Cysteine <=> ADP + Orthophosphate + gamma-L-Glutamyl-L-cysteine (R00894, EC 6.3.2.2). Catalysed by glutamate---cysteine ligase: Thimo_2181.
* L-Histidine => Hercynine. L-Histidine + 3 S-Adenosyl-L-methionine + H+ <=> Hercynine + 3 S-Adenosyl-L-homocysteine (R01169, EC 2.1.1.44). Catalysed by L-histidine Nalpha-methyltransferase: Thimo_0007.
* trans,trans-Farnesyl diphosphate <=> di-trans,poly-cis-Undecaprenyl diphosphate. trans,trans-Farnesyl diphosphate + 8 Isopentenyl diphosphate <=> di-trans,poly-cis-Undecaprenyl diphosphate + 8 Diphosphate (R06447, EC 2.5.1.31). Catalysed by undecaprenyl diphosphate synthase: Thimo_0723.
* trans,trans-Farnesyl diphosphate <=> all-trans-Octaprenyl diphosphate. trans,trans-Farnesyl diphosphate + 5 Isopentenyl diphosphate <=> all-trans-Octaprenyl diphosphate + 5 Diphosphate (R09248, EC 2.5.1.90). Catalysed by octaprenyl-diphosphate synthase: Thimo_1313.
* Acyl-carrier protein + Malonyl-CoA <=> Malonyl-[acyl-carrier protein]. Malonyl-CoA + Acyl-carrier protein <=> CoA + Malonyl-[acyl-carrier protein] (R01626, EC 2.3.1.39). Catalysed by [acyl-carrier-protein] S-malonyltransferase: Thimo_2381.
* Acetyl-CoA <=> Malonyl-CoA. ATP + Acetyl-CoA + HCO3- <=> ADP + Orthophosphate + Malonyl-CoA (R00742, EC 6.4.1.2). Catalysed by acetyl-CoA carboxylase, biotin carboxylase subunit: Thimo_0183; acetyl-CoA carboxylase carboxyl transferase subunit alpha: Thimo_0934; acetyl-CoA carboxylase carboxyl transferase subunit beta: Thimo_2647; acetyl-CoA carboxylase biotin carboxyl carrier protein: Thimo_0182.
* Acetate <=> Acetyl-CoA. ATP + Acetate + CoA <=> AMP + Diphosphate + Acetyl-CoA (R00235, EC 6.2.1.1). Catalysed by acetyl-CoA synthetase: Thimo_1052.
* Malonyl-CoA <=> Dodecanoyl-[acyl-carrier protein]. Malonyl-CoA + Acetyl-CoA <=> Dodecanoyl-[acyl-carrier protein] (R11671). Catalysed by 3-oxoacyl-[acyl-carrier protein] reductase: Thimo_2380; enoyl-[acyl-carrier protein] reductase I: Thimo_0437; [acyl-carrier-protein] S-malonyltransferase: Thimo_2381.
* L-Aspartate <=> Oxaloacetate. L-Aspartate + 2-Oxoglutarate <=> Oxaloacetate + L-Glutamate (R00355, EC 2.6.1.1). Catalysed by aspartate aminotransferase: Thimo_1818.
* Oxaloacetate <=> Phosphoenolpyruvate. ATP + Oxaloacetate <=> ADP + Phosphoenolpyruvate + CO2 (R00341, EC 4.1.1.49). Catalysed by phosphoenolpyruvate carboxykinase (ATP): Thimo_2282.
* Pyruvate <=> Phosphoenolpyruvate. ATP + Pyruvate + H2O <=> AMP + Phosphoenolpyruvate + Orthophosphate (R00199, EC 2.7.9.2). Catalysed by pyruvate, water dikinase: Thimo_2112.
* Pyruvate <=> Phosphoenolpyruvate. ATP + Pyruvate <=> ADP + Phosphoenolpyruvate (R00200, EC 2.7.1.40). Catalysed by pyruvate kinase: Thimo_2173, Thimo_2891.
* Pyruvate <=> Acetyl-CoA. Pyruvate + CoA + NAD+ <=> Acetyl-CoA + CO2 + NADH + H+ (R00209, EC 1.2.1.104). Catalysed by pyruvate dehydrogenase E1 component: Thimo_1087; dihydrolipoyl dehydrogenase: Thimo_1085; pyruvate dehydrogenase E2 component (dihydrolipoyllysine-residue acetyltransferase): Thimo_1086.
* Pyruvate <=> Acetyl-CoA. 2 Reduced ferredoxin + Acetyl-CoA + CO2 + 2 H+ <=> 2 Oxidized ferredoxin + Pyruvate + CoA (R01196, EC 1.2.7.1, 1.2.7.11). Catalysed by 2-oxoglutarate/2-oxoacid ferredoxin oxidoreductase subunit alpha: Thimo_0250; 2-oxoglutarate/2-oxoacid ferredoxin oxidoreductase subunit beta: Thimo_0251; pyruvate-ferredoxin/flavodoxin oxidoreductase: Thimo_1404.
* 4-Coumarate <=> 4-Hydroxystyrene. 4-Coumarate <=> 4-Hydroxystyrene + CO2 (R02952, EC 4.1.1.102). Catalysed by flavin prenyltransferase: Thimo_0064.
* Sinapyl alcohol <=> Syringyl lignin (R03919, EC 1.11.1.21). Catalysed by catalase-peroxidase: Thimo_3545.
* L-Tyrosine <=> 3-(4-Hydroxyphenyl)pyruvate. L-Tyrosine + 2-Oxoglutarate <=> 3-(4-Hydroxyphenyl)pyruvate + L-Glutamate (R00734, EC 2.6.1.1, 2.6.1.9). Catalysed by aspartate aminotransferase: Thimo_1818; histidinol-phosphate aminotransferase: Thimo_1303, Thimo_2747.
* Coniferyl alcohol <=> Guaiacyl lignin (R02596, EC 1.11.1.21). Catalysed by catalase-peroxidase: Thimo_3545.
* 4-Coumaryl alcohol <=> p-Hydroxyphenyl lignin (R04007, EC 1.11.1.21). Catalysed by catalase-peroxidase: Thimo_3545.
* Geranylgeranyl diphosphate <=> Phytyl diphosphate. Geranylgeranyl diphosphate + 3 H+ + 3 NADPH <=> Phytyl diphosphate + 3 NADP+ (R02063, EC 1.3.1.83). Catalysed by geranylgeranyl diphosphate/geranylgeranyl-bacteriochlorophyllide a reductase: Thimo_0922.
* all-trans-Neurosporene <=> Chloroxanthin. all-trans-Neurosporene + H2O <=> Chloroxanthin (R07532, EC 4.2.1.131). Catalysed by carotenoid 1,2-hydratase: Thimo_3010.
* Chloroxanthin <=> 3,4-Dihydrospheroidene. Chloroxanthin + S-Adenosyl-L-methionine <=> 3,4-Dihydrospheroidene + S-Adenosyl-L-homocysteine (R07533, EC 2.1.1.210). Catalysed by demethylspheroidene O-methyltransferase: Thimo_3007.
* Chloroxanthin <=> Demethylspheroidene (R07534, EC 1.3.99.27). Catalysed by 1-hydroxycarotenoid 3,4-desaturase: Thimo_3009.
* Demethylspheroidene <=> Spheroidene. Demethylspheroidene + S-Adenosyl-L-methionine <=> Spheroidene + S-Adenosyl-L-homocysteine (R07535, EC 2.1.1.210). Catalysed by demethylspheroidene O-methyltransferase: Thimo_3007.
* Spheroidene <=> Hydroxyspheroidene. Spheroidene + H2O <=> Hydroxyspheroidene (R07536, EC 4.2.1.131). Catalysed by carotenoid 1,2-hydratase: Thimo_3010.
* Spheroidenone <=> Hydroxyspheroidenone. Spheroidenone + H2O <=> Hydroxyspheroidenone (R07539, EC 4.2.1.131). Catalysed by carotenoid 1,2-hydratase: Thimo_3010.
* Dimethylallyl diphosphate <=> tRNA containing 6-isopentenyladenosine. Dimethylallyl diphosphate + tRNA adenine <=> Diphosphate + tRNA containing 6-isopentenyladenosine (R01122, EC 2.5.1.75). Catalysed by tRNA dimethylallyltransferase: Thimo_2393.
* Dimethylallyl diphosphate <=> 1-Hydroxy-2-methyl-2-butenyl 4-diphosphate. Dimethylallyl diphosphate + 2 Oxidized ferredoxin + H2O <=> 1-Hydroxy-2-methyl-2-butenyl 4-diphosphate + 2 Reduced ferredoxin + 2 H+ (R08210, EC 1.17.7.4). Catalysed by 4-hydroxy-3-methylbut-2-en-1-yl diphosphate reductase: Thimo_2491.
* Menaquinone <=> Menaquinol. Menaquinone + H+ + NADH <=> Menaquinol + NAD+ (R02964, EC 1.6.5.2). Catalysed by NAD(P)H dehydrogenase (quinone): Thimo_1383, Thimo_1636.
* Phylloquinol <=> Phylloquinone. Phylloquinone + NADH + H+ <=> Phylloquinol + NAD+ (R03816, EC 1.6.5.2). Catalysed by NAD(P)H dehydrogenase (quinone): Thimo_1383, Thimo_1636.
* 2-Oxoglutarate <=> Succinyl-CoA. 2 Reduced ferredoxin + Succinyl-CoA + CO2 + 2 H+ <=> 2 Oxidized ferredoxin + 2-Oxoglutarate + CoA (R01197, EC 1.2.7.11, 1.2.7.3). Catalysed by 2-oxoglutarate/2-oxoacid ferredoxin oxidoreductase subunit alpha: Thimo_0250; 2-oxoglutarate/2-oxoacid ferredoxin oxidoreductase subunit beta: Thimo_0251; 2-oxoglutarate ferredoxin oxidoreductase subunit delta: Thimo_0249; 2-oxoglutarate ferredoxin oxidoreductase subunit gamma: Thimo_0252.
* 2-Oxoglutarate <=> Succinyl-CoA. 2-Oxoglutarate + CoA + NAD+ <=> Succinyl-CoA + CO2 + NADH + H+ (R08549, EC 1.2.1.105). Catalysed by 2-oxoglutarate dehydrogenase E1 component: Thimo_0680; dihydrolipoyl dehydrogenase: Thimo_1085; 2-oxoglutarate dehydrogenase E2 component (dihydrolipoamide succinyltransferase): Thimo_0681.
* L-Glutamate <=> 2-Oxoglutarate. 2 L-Glutamate + NADP+ <=> L-Glutamine + 2-Oxoglutarate + NADPH + H+ (R00114, EC 1.4.1.13). Catalysed by glutamate synthase (NADPH) small chain: Thimo_0091, Thimo_1397.
* L-Glutamate <=> L-Glutamyl 5-phosphate. ATP + L-Glutamate <=> ADP + L-Glutamyl 5-phosphate (R00239, EC 2.7.2.11). Catalysed by glutamate 5-kinase: Thimo_1317.
* L-Glutamate <=> N-Acetyl-L-glutamate. Acetyl-CoA + L-Glutamate <=> CoA + N-Acetyl-L-glutamate (R00259, EC 2.3.1.1). Catalysed by glutamate N-acetyltransferase / amino-acid N-acetyltransferase: Thimo_3666; amino-acid N-acetyltransferase: Thimo_2192.
* N-Acetyl-L-glutamate <=> N-Acetyl-L-glutamate 5-phosphate. ATP + N-Acetyl-L-glutamate <=> ADP + N-Acetyl-L-glutamate 5-phosphate (R02649, EC 2.7.2.8). Catalysed by acetylglutamate kinase: Thimo_0742.
* L-Glutamate + L-Aspartate 4-semialdehyde <=> 2-Oxoglutarate + L-2,4-Diaminobutanoate (R06977, EC 2.6.1.76). Catalysed by diaminobutyrate-2-oxoglutarate transaminase: Thimo_3714.
* Uroporphyrinogen I <=> Coproporphyrinogen I. Uroporphyrinogen I <=> Coproporphyrinogen I + 4 CO2 (R04972, EC 4.1.1.37). Catalysed by uroporphyrinogen decarboxylase: Thimo_3618.
* Coproporphyrinogen III <=> Coproporphyrin III. Coproporphyrinogen III + 3 Oxygen <=> Coproporphyrin III + 3 Hydrogen peroxide (R04178, EC 1.3.3.15). Catalysed by protoporphyrinogen/coproporphyrinogen III oxidase: Thimo_2123.
* Protoporphyrin <=> Magnesium protoporphyrin. ATP + Protoporphyrin + Magnesium cation + H2O <=> ADP + Orthophosphate + Magnesium protoporphyrin + 2 H+ (R03877, EC 6.6.1.1). Catalysed by magnesium chelatase subunit H: Thimo_2772, Thimo_3023; magnesium chelatase subunit D: Thimo_3014; magnesium chelatase subunit I: Thimo_3015.
* Magnesium protoporphyrin <=> Magnesium protoporphyrin monomethyl ester. S-Adenosyl-L-methionine + Magnesium protoporphyrin <=> S-Adenosyl-L-homocysteine + Magnesium protoporphyrin monomethyl ester (R04237, EC 2.1.1.11). Catalysed by magnesium-protoporphyrin O-methyltransferase: Thimo_3021.
* 13(1)-Oxo-magnesium-protoporphyrin IX 13-monomethyl ester <=> Divinylprotochlorophyllide. 13(1)-Oxo-magnesium-protoporphyrin IX 13-monomethyl ester + S-Adenosyl-L-methionine <=> Divinylprotochlorophyllide + 5'-Deoxyadenosine + L-Methionine (R06270, EC 1.21.98.3). Catalysed by anaerobic magnesium-protoporphyrin IX monomethyl ester cyclase: Thimo_0493.
* 13(1)-Hydroxy-magnesium-protoporphyrin IX 13-monomethyl ester <=> 13(1)-Oxo-magnesium-protoporphyrin IX 13-monomethyl ester. 13(1)-Hydroxy-magnesium-protoporphyrin IX 13-monomethyl ester + S-Adenosyl-L-methionine <=> 13(1)-Oxo-magnesium-protoporphyrin IX 13-monomethyl ester + 5'-Deoxyadenosine + L-Methionine (R06269, EC 1.21.98.3). Catalysed by anaerobic magnesium-protoporphyrin IX monomethyl ester cyclase: Thimo_0493.
* Magnesium protoporphyrin monomethyl ester <=> 13(1)-Hydroxy-magnesium-protoporphyrin IX 13-monomethyl ester. Magnesium protoporphyrin monomethyl ester + S-Adenosyl-L-methionine + H2O <=> 13(1)-Hydroxy-magnesium-protoporphyrin IX 13-monomethyl ester + 5'-Deoxyadenosine + L-Methionine (R06268, EC 1.21.98.3). Catalysed by anaerobic magnesium-protoporphyrin IX monomethyl ester cyclase: Thimo_0493.
* 3-Phospho-D-glycerate <=> 3-Phospho-D-glyceroyl phosphate. ATP + 3-Phospho-D-glycerate <=> ADP + 3-Phospho-D-glyceroyl phosphate (R01512, EC 2.7.2.3). Catalysed by phosphoglycerate kinase: Thimo_2174.
* 3-Phospho-D-glycerate <=> 3-Phosphonooxypyruvate. 3-Phospho-D-glycerate + NAD+ <=> 3-Phosphonooxypyruvate + NADH + H+ (R01513, EC 1.1.1.95). Catalysed by D-3-phosphoglycerate dehydrogenase / 2-oxoglutarate reductase: Thimo_1301.
* L-Serine <=> Pyruvate. L-Serine <=> Pyruvate + Ammonia (R00220, EC 4.3.1.19). Catalysed by threonine dehydratase: Thimo_1188.
* L-Serine <=> O-Phospho-L-serine. O-Phospho-L-serine + H2O <=> L-Serine + Orthophosphate (R00582, EC 3.1.3.3). Catalysed by phosphoserine phosphatase: Thimo_3639.
* O-Phospho-L-serine <=> 3-Phosphonooxypyruvate. O-Phospho-L-serine + 2-Oxoglutarate <=> 3-Phosphonooxypyruvate + L-Glutamate (R04173, EC 2.6.1.52). Catalysed by phosphoserine aminotransferase: Thimo_1300.
* L-Homocysteine <=> L-Methionine. 5-Methyltetrahydrofolate + L-Homocysteine <=> Tetrahydrofolate + L-Methionine (R00946, EC 2.1.1.13). Catalysed by 5-methyltetrahydrofolate--homocysteine methyltransferase: Thimo_0495.
* 2-(2'-Methylthio)ethylmalic acid <=> 3-(2'-Methylthio)ethylmalic acid (R08620, EC 4.2.1.170). Catalysed by 3-isopropylmalate/(R)-2-methylmalate dehydratase large subunit: Thimo_2656.
* 2-Oxo-5-methylthiopentanoic acid <=> Homomethionine. 2-Oxo-5-methylthiopentanoic acid + L-Amino acid <=> Homomethionine + 2-Oxo acid (R08622, EC 2.6.1.-). Catalysed by branched-chain amino acid aminotransferase: Thimo_1703.

The pathway described above: Biosynthesis of secondary metabolites - Thioflavicoccus mobilis
KEGG pathway tmb01110
